One subsystem of Generated by homology with MetaCyc database (JunGeng/Microbiota-D3), a genome-scale metabolic model of Phocaeicola vulgatus ATCC 8482: 4 reactions and 5 genes.

reaction | equation | compartment | EC | gene rule | PMID
dihydroorotase;dihydrooratase | (S)-dihydroorotate + H2O ⇌ N-carbamoyl-L-aspartate + H+ | system | 3.5.2.3 | carB or BVU_RS11365 | -
aspartate carbamoyltransferase;aspartate transcarbamylase | carbamoyl phosphate + L-aspartate ⇌ N-carbamoyl-L-aspartate + H+ + phosphate | system | 2.1.3.2 | carA or carB or pyrI or carB or BVU_RS11365 | -
carbamoyl phosphate synthase;carbamoyl-phosphate synthetase;carbamoyl phosphate synthetase;glutamine-dependent carbamoyl-phosphate synthase;carbamoyl-phosphate synthase (glutamine-hydrolysing) | 2 ATP + L-glutamine + hydrogencarbonate + H2O → 2 ADP + carbamoyl phosphate + L-glutamate + 2 H+ + phosphate | system | 6.3.5.5 | carA or carB or carB or BVU_RS11365 | -
orotate phosphoribosyltransferase | orotidine 5'-phosphate + diphosphate ⇌ orotate + 5-phospho-alpha-D-ribose 1-diphosphate | system | 2.4.2.10 | pyrE | -

Genes: carB, BVU_RS11365, carA, pyrI, pyrE

Subsystem: UMP biosynthesis I